One subsystem of Model Exported from COBRA Toolbox (hongzhonglu/yeast_GEM_multi_omics_analysis), a genome-scale metabolic model of Saccharomyces cerevisiae S288C: 8 reactions and 11 genes.

1. beta-1,4 mannosyltransferase
   GDP-alpha-D-mannose + N,N'-diacetylchitobiosyldiphosphodolichol → beta-D-mannosyldiacetylchitobiosyldiphosphodolichol + GDP + H+  (cytoplasm)
   Genes: ALG1 [YBR110W]
   Note: model.S(601,205) curated (PR #222)

2. dolichyl-phosphate D-mannosyltransferase
   dolichyl phosphate + GDP-alpha-D-mannose → dolichyl D-mannosyl phosphate + GDP + H+  (cytoplasm)
   Genes: DPM1 [YPR183W]
   Note: model.S(601,318) curated (PR #222)

3. dolichyl-phosphate-mannose--protein mannosyltransferase
   dolichyl D-mannosyl phosphate → dolichyl phosphate + mannan  (cytoplasm)
   Genes: (PMT2 [YAL023C] and PMT1 [YDL095W]) or PMT5 [YDL093W] or PMT4 [YJR143C] or PMT3 [YOR321W]
   Note: model.S(602,319) curated (PR #222)

4. dolichyl beta-D-glucosyl phosphate:D-Man-alpha-(1->2)-D-Man-alpha-(1->2)-D-Man-alpha-(1->3)-[D-Man-alpha-(1->2)-D-Man-alpha-(1->3)-[D-Man-alpha-(1->2)-D-Man-alpha-(1->6)]-D-Man-alpha-(1->6)]-D-Man-beta-(1->4)-D-GlcNAc-beta-(1->4)-D-GlcNAc-diphosphodolichol alpha-1,3-glucosyltransferase
   H+ + Dolichyl beta-D-glucosyl phosphate + G00007 ⇌ dolichyl phosphate + G10598  (cytoplasm)
   Genes: ALG6 [YOR002W]
   Note: added after new annotation (PR #142) | model.S(602,3681) curated (PR #222)

5. dolichyl beta-D-glucosyl phosphate:D-Glc-alpha-(1->3)-D-Man-alpha-(1->2)-D-Man-alpha-(1->2)-D-Man-alpha-(1->3)-[D-Man-alpha-(1->2)-D-Man-alpha-(1->3)-[D-Man-alpha-(1->2)-D-Man-alpha-(1->6)]-D-Man-alpha-(1->6)]-D-Man-beta-(1->4)-D-GlcNAc-beta-(1->4)-D-GlcNAc-diphosphodolichol alpha-1,3-glucosyltransferase
   H+ + Dolichyl beta-D-glucosyl phosphate + G10598 ⇌ dolichyl phosphate + G10599  (cytoplasm)
   Genes: ALG8 [YOR067C]
   Note: added after new annotation (PR #142) | model.S(602,3682) curated (PR #222)

6. UDPglucose:dolichyl-phosphate beta-D-glucosyltransferase
   dolichyl phosphate + UDP-D-glucose ⇌ 2 H+ + UDP + Dolichyl beta-D-glucosyl phosphate  (cytoplasm)
   Genes: ALG5 [YPL227C]
   Note: added after new annotation (PR #142) | MetaNetX ID curated (PR #220) | model.S(602,3689) curated (PR #222)

7. Alpha-1,3/1,6-mannosyltransferase ALG2 (EC 2.4.1.132) (EC 2.4.1.257) (Asparagine-linked glycosylation protein 2) (GDP-Man:Man(1)GlcNAc(2)-PP-Dol alpha-1,3-mannosyltransferase) (GDP-Man:Man(1)GlcNAc(2)-PP-dolichol mannosyltransferase) (GDP-Man:Man(2)GlcNAc(2)-PP-Dol alpha-1,6-mannosyltransferase)
   GDP-alpha-D-mannose + G00003 ⇌ H+ + GDP + G00004  (cytoplasm)
   Genes: ALG2 [YGL065C]
   Note: added after new annotation (PR #142)

8. GDP-D-mannose:D-Man-alpha-(1->3)-D-Man-beta-(1->4)-D-GlcNAc-beta-(1->4)-D-GlcNAc-diphosphodolichol alpha-6-mannosyltransferase
   GDP-alpha-D-mannose + G00004 ⇌ H+ + GDP + G00005  (cytoplasm)
   Genes: ALG2 [YGL065C]
   Note: added after new annotation (PR #142)

Genes: ALG1, DPM1, PMT2, PMT1, PMT5, PMT4, PMT3, ALG2, ALG6, ALG8, ALG5

Subsystem: N-glycan biosynthesis